Path2Models BMID000000141599: Valine, leucine and isoleucine biosynthesis
Organism: Ailuropoda melanoleuca
6 reactions and 4 genes.
The model assigns no subsystems; reactions are grouped by the KEGG pathway of their KEGG reaction, so a group may be only a fragment of its pathway. Arrows are two-way because the pipeline did not curate directions.

reaction | equation | compartment | EC | gene rule | PMID
MNXR5732_i: L-leucine:NAD+ oxidoreductase (deaminating) | H(+) + NADH(2-) + NH4(+) + 4-methyl-2-oxopentanoate <-> L-leucine zwitterion + H2O + NAD(+) | intracellular | 1.4.1.9 | BCAT1 or BCAT2 | -
MNXR31792_i: L-Leucine:2-oxoglutarate aminotransferase | 4-methyl-2-oxopentanoate + L-glutamate <-> L-leucine zwitterion + 2-oxoglutarate | intracellular | 2.6.1.42, 2.6.1.6, 2.6.1.67 | BCAT1 or BCAT2 | -
MNXR32586_i: L-Valine:2-oxoglutarate aminotransferase | 3-methyl-2-oxobutanoate + L-glutamate <-> L-valine zwitterion + 2-oxoglutarate | intracellular | 2.6.1.42, 2.6.1.6 | BCAT1 or BCAT2 | -
MNXR31743_i: L-Isoleucine:2-oxoglutarate aminotransferase | 2-oxoglutarate + L-isoleucine zwitterion <-> (S)-3-methyl-2-oxovalerate + L-glutamate | intracellular | 2.6.1.42, 2.6.1.67 | BCAT1 or BCAT2 or IL4I1 or LOC100476680 | -
MNXR5342_i: L-Valine:pyruvate aminotransferase | 3-methyl-2-oxobutanoate + L-alanine zwitterion <-> L-valine zwitterion + pyruvate | intracellular | 2.6.1.66 | BCAT1 or BCAT2 | -
MNXR14818_i: L-Valine:NAD+ oxidoreductase(deaminating) | H(+) + NADH(2-) + NH4(+) + 3-methyl-2-oxobutanoate <-> L-valine zwitterion + H2O + NAD(+) | intracellular | 1.4.1.23, 1.4.1.9 | BCAT1 or BCAT2 | -